KP (mendessoares/MMinte): Glutamate metabolism
Organism: Klebsiella pneumoniae subsp. pneumoniae MGH 78578
5 reactions and 9 genes.
The model file names no subsystems; reactions are grouped by the subsystem or pathway that their identifiers have in BiGG, VMH, KEGG or MetaCyc, so a group may be only a fragment of its pathway.

reaction | equation | compartment | EC | gene rule | PMID
glutaminase | gln-L + H2O → glu-L + Ammonium | periplasm | 1.4.1.13, 1.4.7.1, 3.5.1.2 | KPN_01165 | -
glutamine synthetase | ATP C10H12N5O13P3 + glu-L + Ammonium → ADP C10H12N5O10P2 + gln-L + H+ + Phosphate | cytosol | 6.3.1.2 | KPN_04178 or KPN_01021 | -
glutaminase | gln-L + H2O → glu-L + Ammonium | cytosol | 1.4.1.13, 1.4.7.1, 3.5.1.2 | KPN_02328 or KPN_01636 | -
glutamate dehydrogenase (NADP) | glu-L + H2O + NADP+ ⇌ 2-Oxoglutarate + H+ + NADPH + Ammonium | cytosol | 1.4.1.13, 1.4.1.3, 1.4.1.4 | KPN_01210 or KPN_01492 | -
glutamate synthase (NADPH) | 2-Oxoglutarate + gln-L + H+ + NADPH → 2 glu-L + NADP+ | cytosol | 1.4.1.13 | KPN_03624 and KPN_03625 | -

Genes: KPN_04178, KPN_01021, KPN_01210, KPN_01492, KPN_02328, KPN_01636, KPN_01165, KPN_03624, KPN_03625